Heme synthesis in Sarcina nov ERR1203922
Subsystem of AGORA2 Sarcina nov ERR1203922, a genome-scale metabolic model of Sarcina nov ERR1203922, version 2.01. It holds 5 reactions and 5 genes.

1. Coproporphyrinogen Oxidase (O2 Required), EC 1.3.3.3
   Coproporphyrinogen III + 2 H+ + O2 -> 2 CO2 + 2 H2O + Protoporphyrinogen IX  (cytosol)
   Genes: ERR1203922.contigs.RAST.CDS.2459
   Rhea 18260; KEGG R03220; MetaNetX MNXR96880

2. glutamate-1-semialdehyde aminotransferase, EC 5.4.3.8
   L-Glutamate 1-semialdehyde <-> 5-Amino-4-oxopentanoate  (cytosol)
   Genes: ERR1203922.contigs.RAST.CDS.3060
   MetaNetX MNXR2422

3. Porphobilinogen Synthase, EC 4.2.1.24
   2 5-Amino-4-oxopentanoate -> 2 H2O + H+ + Porphobilinogen  (cytosol)
   Genes: ERR1203922.contigs.RAST.CDS.3059
   Rhea 24067; KEGG R00036; MetaNetX MNXR103095

4. Hydroxymethylbilane Synthase, EC 2.5.1.61, 4.3.1.8
   H2O + 4 Porphobilinogen -> Hydroxymethylbilane + 4 Ammonium  (cytosol)
   Genes: ERR1203922.contigs.RAST.CDS.3057
   Rhea 13188; KEGG R00084; MetaNetX MNXR100658

5. Uroporphyrinogen-Iii Synthase, EC 4.2.1.75
   Hydroxymethylbilane -> H2O + Uroporphyrinogen III  (cytosol)
   Genes: ERR1203922.contigs.RAST.CDS.3058
   KEGG R03165; MetaNetX MNXR105139